Transport, mitochondrial membrane in Yarrowia lipolytica
Subsystem of Genome-scale model of Yarrowia lipolytica W29 (Ampholyt/ppa-yli-comparison), a genome-scale metabolic model of Yarrowia lipolytica. It holds 9 reactions.

reaction | equation | compartment | EC | gene rule | PMID
H2O transport, cytoplasm-mitochondrial membrane | H2O_H2O [cytosol] <=> H2O_H2O [mitochondrial-membrane] | several | - | - | -
carbon dioxide transport, cytoplasm-mitochondrial membrane | carbon dioxide_CO2 [cytosol] <=> carbon dioxide_CO2 [mitochondrial-membrane] | several | - | - | -
palmitoleoyl-CoA transport, cytoplasm-mitochondrial membrane | palmitoleoyl-CoA_C37H64N7O17P3S [cytosol] <=> palmitoleoyl-CoA_C37H64N7O17P3S [mitochondrial-membrane] | several | - | - | -
oleoyl-CoA transport, cytoplasm-mitochondrial membrane | oleoyl-CoA_C39H68N7O17P3S [cytosol] <=> oleoyl-CoA_C39H68N7O17P3S [mitochondrial-membrane] | several | - | - | -
palmitate transport, mitochondrial membrane-cytoplasm | palmitate_C16H32O2 [mitochondrial-membrane] <=> palmitate_C16H32O2 [cytosol] | several | - | - | -
stearate transport, mitochondrial membrane-cytoplasm | stearate_C18H36O2 [mitochondrial-membrane] <=> stearate_C18H36O2 [cytosol] | several | - | - | -
coenzyme A transport, mitochondrial membrane-cytoplasm | coenzyme A_C21H36N7O16P3S [mitochondrial-membrane] <=> coenzyme A_C21H36N7O16P3S [cytosol] | several | - | - | -
diglyceride transport, mitochondrial membrane-cytoplasm | diglyceride [mitochondrial-membrane] <=> diglyceride [cytosol] | several | - | - | -
linoleoyl-CoA transport, cytoplasm-mitochondrial membrane | linoleoyl-CoA_C39H66N7O17P3S [cytosol] <=> linoleoyl-CoA_C39H66N7O17P3S [mitochondrial-membrane] | several | - | - | -